Phenylalanine metabolism in Escherichia coli DEC7D
Subsystem of AGORA2 Escherichia coli DEC7D, a genome-scale metabolic model of Escherichia coli DEC7D, version 2.01. It holds 34 reactions and 37 genes.

1. 3-hydroxycinnamate hydroxylase, EC 1.14.13.-
   3-hydroxycinnamic acid + H+ + NADH + O2 => 2,3-dihydroxicinnamic acid + H2O + NAD+  (cytosol)
   Genes: BC04_RS21590

2. 2,3-dihydroxycinnamate 1,2-dioxygenase, EC 1.13.11.16
   2,3-dihydroxicinnamic acid + O2 => H+ + 2-hydroxy-6-ketononatrienedioate  (cytosol)
   Genes: BC04_RS21585

3. 2-hydroxy-6-ketononotrienedioate hydrolase, EC 3.7.1.14
   H2O + 2-hydroxy-6-ketononatrienedioate => Fumarate + H+ + 2-Oxopent-4-enoate  (cytosol)
   Genes: BC04_RS21580

4. 2-oxopent-4-enoate hydratase, EC 4.2.1.80
   H2O + 2-Oxopent-4-enoate => 4-Hydroxy-2-oxopentanoate  (cytosol)
   Genes: BC04_RS21575 or WP_000160734.1

5. 4-hydroxy-2-oxopentanoate aldolase, EC 4.1.3.39
   4-Hydroxy-2-oxopentanoate => Acetaldehyde + Pyruvate  (cytosol)
   Genes: (BC04_RS21565 or WP_001013499.1) or (WP_001013499.1 or BC04_RS21565)

6. 3-(3-hydroxy-phenyl)propionate hydroxylase, EC 1.14.13.-
   3-(3-hydroxy-phenyl)propionate + H+ + NADH + O2 => 3-(2,3-Dihydroxyphenyl)propanoate + H2O + NAD+  (cytosol)
   Genes: BC04_RS21590

7. 2,3-dihydroxypheylpropionate 1,2-dioxygenase, EC 1.13.11.16
   3-(2,3-Dihydroxyphenyl)propanoate + O2 => H+ + 2-Hydroxy-6-oxonona-2,4-diene-1,9-dioate  (cytosol)
   Genes: BC04_RS21585

8. 2-hydroxy-6-ketonona-2,4-dienedioic acid hydrolase, EC 3.7.1.-
   H2O + 2-Hydroxy-6-oxonona-2,4-diene-1,9-dioate => H+ + 2-Oxopent-4-enoate + Succinate  (cytosol)
   Genes: BC04_RS21580

9. Cinnamate dioxygenase, EC 1.14.12.19, 1.14.12.-
   trans-Cinnamate + H+ + NADH + O2 => cis-3-(3-carboxyethenyl)-3,5-cyclohexadiene-1,2-diol + NAD+  (cytosol)
   Genes: BC04_RS10770 or BC04_RS10765

10. 2,3-dihydroxycinnamate dehydrogenase, EC 1.3.1.87
   cis-3-(3-carboxyethenyl)-3,5-cyclohexadiene-1,2-diol + NAD+ => 2,3-dihydroxicinnamic acid + H+ + NADH  (cytosol)
   Genes: BC04_RS10755

11. 3-deoxy-D-arabino-heptulosonate 7-phosphate synthetase, EC 4.1.2.15
   D-Erythrose 4-phosphate + H2O + Phosphoenolpyruvate => 2-Dehydro-3-deoxy-D-arabino-heptonate 7-phosphate + phosphate  (cytosol)
   Genes: unknown genes and (BC04_RS19785 or BC04_RS10475)

12. 3-dehydroquinate synthase, EC 4.2.3.4
   2-Dehydro-3-deoxy-D-arabino-heptonate 7-phosphate => 3-Dehydroquinate + phosphate  (cytosol)
   Genes: WP_000439850.1 or BC04_RS05755

13. 3-dehydroquinate dehydratase, irreversible, EC 4.2.1.10
   3-Dehydroquinate => 3-Dehydroshikimate + H2O  (cytosol)
   Genes: BC04_RS15085

14. shikimate dehydrogenase, EC 1.1.1.25
   3-Dehydroshikimate + H+ + NADPH <=> NADP+ + Shikimate  (cytosol)
   Genes: BC04_RS06275 or BC04_RS15090 or WP_000451239.1 or WP_000383469.1

15. shikimate:NAD+ 3-oxidoreductase
   NAD+ + Shikimate <=> 3-Dehydroshikimate + H+ + NADH  (cytosol)
   Genes: WP_000383469.1

16. shikimate kinase, EC 2.7.1.71
   ATP + Shikimate => ADP + H+ + Shikimate 5-phosphate  (cytosol)
   Genes: 868168.3.4047_1.peg

17. 3-phosphoshikimate 1-carboxyvinyltransferase, EC 2.5.1.19
   Phosphoenolpyruvate + Shikimate 5-phosphate <=> 5-O-(1-Carboxyvinyl)-3-phosphoshikimate + phosphate  (cytosol)
   Genes: 868168.3.1124_6.peg

18. chorismate synthase, EC 4.2.3.5
   5-O-(1-Carboxyvinyl)-3-phosphoshikimate => chorismate + phosphate  (cytosol)
   Genes: 868168.3.2765_9.peg

19. chorismate mutase, EC 5.4.99.5
   chorismate => Prephenate  (cytosol)
   Genes: 868168.3.3019_10_13.peg or 868168.3.3020_10_23.peg

20. L-arogenate aminotransferase
   L-Arogenate + 2-Oxoglutarate <=> L-glutamate + Prephenate  (cytosol)
   Genes: BC04_RS07285 or WP_001297164.1

21. 3,4-Dihydroxy-L-phenylalanine:2-oxoglutarate aminotransferase
   2 L-dopa + 2 2-Oxoglutarate <=> 2 3-(4-hydroxyphenyl)pyruvate + 2 L-glutamate + O2  (cytosol)
   Genes: WP_000057147.1

22. Phenylalanine Transaminase, EC 2.6.1.1, 2.6.1.42, 2.6.1.5, 2.6.1.57, 2.6.1.58, 2.6.1.9
   2-Oxoglutarate + L-phenylalanine <=> L-glutamate + keto-phenylpyruvate  (cytosol)
   Genes: 868168.3.1144_21.peg or 868168.3.1678_21.peg or 868168.3.2445_20.peg or 868168.3.4844_16.peg

23. L-arogenate:2-oxoglutarate aminotransferase, EC 2.6.1.57
   L-Arogenate + Oxaloacetate <=> L-aspartate + Prephenate  (cytosol)
   Genes: 868168.3.1144_21.peg or 868168.3.1678_21.peg or 868168.3.2445_20.peg or 868168.3.4844_16.peg

24. prephenate dehydratase, EC 4.2.1.51
   H+ + Prephenate => CO2 + H2O + keto-phenylpyruvate  (cytosol)
   Genes: 868168.3.3019_10_13.peg

25. L-quinate:NADP+ 3-oxidoreductase
   NADP+ + Quinate <=> 3-Dehydroquinate + H+ + NADPH  (cytosol)
   Genes: WP_000383469.1

26. Quinate:NAD+ 5-oxidoreductase
   NAD+ + Quinate <=> 3-Dehydroquinate + H+ + NADH  (cytosol)
   Genes: WP_000383469.1

27. Melilotate 3-monooxygenase, EC 1.14.13.4
   H+ + Melilotate + NADH + O2 => 3-(2,3-Dihydroxyphenyl)propanoate + H2O + NAD+  (cytosol)
   Genes: BC04_RS21590

28. L-Phenylalanine Carboxy-Lyase, EC 4.1.1.28, 4.1.1.53
   H+ + L-phenylalanine => CO2 + 2-phenylethanamine  (cytosol)
   Genes: BC04_RS02550 or WP_001005580.1

29. Phenylpropanoate Dioxygenase, EC 1.14.12.19
   H+ + NADH + O2 + Phenylpropanoate => cis-3-(3-carboxyethyl)-3,5-cyclohexadiene-1,2-diol + NAD+  (cytosol)
   Genes: BC04_RS10770 or BC04_RS10765 or (BC04_RS10750 and BC04_RS10760)

30. 2,3-dihydroxyphenylpropionate dehydrogenase, EC 1.3.1.87
   cis-3-(3-carboxyethyl)-3,5-cyclohexadiene-1,2-diol + NAD+ => 3-(2,3-Dihydroxyphenyl)propanoate + H+ + NADH  (cytosol)
   Genes: BC04_RS10755

31. Phenylacetaldehyde:NAD+ Oxidoreductase Phenylalanine Metabolism Styrene Degradation, EC 1.2.1.5
   H2O + NAD+ + phenylacetaldehyde => 2 H+ + NADH + phenylacetate  (cytosol)
   Genes: BC04_RS16755

32. Phenylacetate Coenzyme A Ligase, EC 6.2.1.30
   ATP + CoA + phenylacetate => AMP + phenylacetyl-CoA(4-) + Diphosphate  (cytosol)
   Genes: BC04_RS16690

33. predicted multicomponent oxygenase/reductase subunit for phenylacetic acid degradation, EC 1.14.13.149
   H2O + O2 + phenylacetyl-CoA(4-) => cis-dihydrodiol derivative of phenylacetyl-CoA  (cytosol)

34. Beta-ketoadipyl-CoA thiolase, EC 2.3.1.16
   CoA + cis-dihydrodiol derivative of phenylacetyl-CoA + H2O => Acetyl-CoA + 3-hydroxyadipyl-CoA  (cytosol)

Genes: BC04_RS21590, 868168.3.3019_10_13.peg, 868168.3.3020_10_23.peg, 868168.3.2765_9.peg, BC04_RS10770, BC04_RS10765, BC04_RS19785, BC04_RS10475, BC04_RS10755, BC04_RS21585, WP_000057147.1, WP_000439850.1, BC04_RS05755, BC04_RS15085, BC04_RS21580, BC04_RS21565, WP_001013499.1, BC04_RS07285, WP_001297164.1, 868168.3.1144_21.peg, 868168.3.1678_21.peg, 868168.3.2445_20.peg, 868168.3.4844_16.peg, BC04_RS21575, WP_000160734.1, BC04_RS16690, BC04_RS02550, WP_001005580.1, BC04_RS10750, BC04_RS10760, 868168.3.1124_6.peg, WP_000383469.1, BC04_RS06275, BC04_RS15090, WP_000451239.1, 868168.3.4047_1.peg, BC04_RS16755